One subsystem of Prevotella_sp._TF2-5_[PrespTF25_FD]-draft (thh32/MiMiC2), a genome-scale metabolic model of Prevotella sp.: 3 reactions and 1 gene.

1. (R)-4'-Phosphopantothenate:L-cysteine ligase, EC 6.3.2.5
   CTP + L-Cysteine + 4-phosphopantothenate → 2 H+ + PPi + (R)-4'-Phosphopantothenoyl-L-cysteine + CMP  (cytosol)
   Genes: scaffold00006_86451_87659

2. N-[(R)-4'-Phosphopantothenoyl]-L-cysteine carboxy-lyase, EC 4.1.1.36
   H+ + (R)-4'-Phosphopantothenoyl-L-cysteine → CO2 + Phosphopantetheine  (cytosol)
   Genes: scaffold00006_86451_87659

3. (R)-4'-Phosphopantothenate:L-cysteine ligase, EC 6.3.2.5
   ATP + L-Cysteine + 4-phosphopantothenate → 2 H+ + PPi + AMP + (R)-4'-Phosphopantothenoyl-L-cysteine  (cytosol)
   Genes: scaffold00006_86451_87659

Subsystem: coenzyme A biosynthesis I (prokaryotic)